One subsystem of 2702.423 (emmamglass/bacterialvaginosis_interactions), a genome-scale metabolic model of Gardnerella vaginalis: 3 reactions and 5 genes.
The model file names no subsystems; reactions are grouped by the subsystem or pathway that their identifiers have in BiGG, VMH, KEGG or MetaCyc, so a group may be only a fragment of its pathway.
Identifiers like mah:MEALZ_2286 are KEGG genes, often of other species, which seem to stand in for this genome's matching genes.

- Nitrite + 3 NADH + 4 H+ → NH4OH + H2O + 3 NAD in the cytosol. ammonium-hydroxide:NADP+ oxidoreductase (EC 1.7.1.4), encoded by mah:MEALZ_2286.
- N2 + 16 H2O + 16 ATP + 8 Reducedferredoxin ⇌ H2 + 16 ADP + 16 Phosphate + 2 NH3 + 6 H+ + 8 Oxidizedferredoxin in the cytosol. reduced ferredoxin:dinitrogen oxidoreductase (ATP-hydrolysing) (EC 1.18.6.1), encoded by cyp:PCC8801_1785.
- Carbamate + ATP ⇌ ADP + Carbamoylphosphate in the cytosol. ATP:carbamate phosphotransferase (EC 2.7.2.2), encoded by gvg:HMPREF0421_20758 or gvg:HMPREF0421_20757 or haxi:HAALTHF_04080n.

Subsystem: Nitrogen metabolism